Phospholipid Biosynthesis CL(16:1(9Z)/16:0/19:0cycw7/19:0cycw7) (SMP0001524, PW001509)

Organism: Escherichia coli
Category: Metabolite Pathway / Metabolic

Steps:
1. Dihydroxyacetone phosphate + Hydrogen Ion + NADPH => NADP + Glycerol 3-phosphate; catalysed by glycerol-3-phosphate dehydrogenase (aerobic) (gpsA); EC 1.1.1.94
2. Acyl carrier protein (acpP) + Glycerol 3-phosphate => Acyl carrier protein (acpP) + LPA(18:1(9Z)/0:0); catalysed by Glycerol-3-phosphate acyltransferase (plsB)
3. LPA(18:1(9Z)/0:0) + Stearoyl-CoA => Coenzyme A + DG(19:1(9Z)/18:1(9Z)/0:0); catalysed by 1-acyl-sn-glycerol-3-phosphate acyltransferase (plsC)
4. Cytidine triphosphate + Hydrogen Ion + DG(19:1(9Z)/18:1(9Z)/0:0) => CDP-DG(19:1(9Z)/18:1(9Z)) + Pyrophosphate; catalysed by Phosphatidate cytidylyltransferase (cdsA)
5. CDP-DG(19:1(9Z)/18:1(9Z)) + L-Serine => Cytidine monophosphate + Hydrogen Ion + PS(18:0/14:0); catalysed by CDP-diacylglycerol--glycerol-3-phosphate 3-phosphatidyltransferase (pgsA)
6. Hydrogen Ion + PS(18:0/14:0) => PE(18:0/16:0) + Carbon dioxide; catalysed by Phosphatidylserine decarboxylase proenzyme (psd)
7. CDP-DG(19:1(9Z)/18:1(9Z)) + Glycerol 3-phosphate => Cytidine monophosphate + PGP(16:0/16:0) + Hydrogen Ion; catalysed by CDP-diacylglycerol--glycerol-3-phosphate 3-phosphatidyltransferase (pgsA); EC 2.7.8.5
8. Water + PGP(16:0/16:0) => PG(16:0/16:0) + Phosphate; catalysed by phosphatidylglycerophosphatase (pgpB, pgpA)
9. PE(18:0/16:0) + PG(16:0/16:0) => Ethanolamine + CL(16:1(9Z)/16:0/19:0cycv8c/19:0cycv8c); catalysed by cardiolipin synthase c (clsC)
10. Acyl carrier protein (acpP) + LPA(18:1(9Z)/0:0) => Acyl carrier protein (acpP) + DG(19:1(9Z)/18:1(9Z)/0:0); catalysed by 1-acyl-sn-glycerol-3-phosphate acyltransferase (plsC)
11. Octadecenoyl-CoA (N-C18:1CoA) + Glycerol 3-phosphate => Coenzyme A + LPA(18:1(9Z)/0:0); catalysed by Glycerol-3-phosphate acyltransferase (plsB)

Linked pathways:
glycolysis and pyruvate dehydrogenase (SMP00807)

Proteins:
1-acyl-sn-glycerol-3-phosphate acyltransferase (plsC, P26647); Glycerol-3-phosphate dehydrogenase [NAD(P)+] (gpsA, P0A6S7); Phosphatidylglycerophosphatase A (pgpA, P18200); Acyl carrier protein (acpP, P0A6A8); Glycerol-3-phosphate acyltransferase (plsB, P0A7A7); CDP-diacylglycerol--glycerol-3-phosphate 3-phosphatidyltransferase (pgsA, P0ABF8); cardiolipin synthase c (clsC, P75919); Phosphatidate cytidylyltransferase (cdsA, P0ABG1); Phosphatidylserine decarboxylase proenzyme (psd, P0A8K1); Phosphatidylglycerophosphatase B (pgpB, P0A924)

Metabolites:
CDP-DG(19:1(9Z)/18:1(9Z)); CL(16:1(9Z)/16:0/19:0cycv8c/19:0cycv8c); Carbon dioxide; Coenzyme A; Cytidine monophosphate; Cytidine triphosphate; DG(19:1(9Z)/18:1(9Z)/0:0); Dihydroxyacetone phosphate; Ethanolamine; Glycerol 3-phosphate; Hydrogen Ion; L-Serine; LPA(18:1(9Z)/0:0); NADP; NADPH; Octadecenoyl-CoA (N-C18:1CoA); PE(18:0/16:0); PG(16:0/16:0); PGP(16:0/16:0); PS(18:0/14:0); Phosphate; Pyrophosphate; Stearoyl-CoA; Water

Summary:
Phospholipids are membrane components in E. coli. The major phospholipids of E. coli are phosphatidylethanolamine, phosphatidylglycerol, and cardiolipin. All phospholipids contain sn-glycerol-3-phosphate esterified with fatty acids at the sn-1 and sn-2 positions. The reaction starts from a glycerone phosphate (dihydroxyacetone phosphate) produced in glycolysis. The glycerone phosphate is transformed into an sn-glycerol 3-phosphate (glycerol 3 phosphate) by NADPH-driven glycerol-3-phosphate dehydrogenase. sn-Glycerol 3-phosphate is transformed to a 1-acyl-sn-glycerol 3-phosphate (lysophosphatidic acid). This can be achieved by an sn-glycerol-3-phosphate acyltransferase that interacts either with a long-chain acyl-CoA or with an acyl-[acp]. The 1-acyl-sn-glycerol 3-phosphate is transformed into a 1,2-diacyl-sn-glycerol 3-phosphate (phosphatidic acid) through a 1-acylglycerol-3-phosphate O-acyltransferase. This compound is then converted into a CPD-diacylglycerol through a CTP phosphatidate cytididyltransferase. CPD-diacylglycerol can be transformed either into an L-1-phosphatidylserine or an L-1-phosphatidylglycerol-phosphate through a phosphatidylserine synthase or a phosphatidylglycerophosphate synthase, respectively. The L-1-phosphatidylserine transforms into L-1-phosphatidylethanolamine through a phosphatidylserine decarboxylase. On the other hand, L-1-phosphatidylglycerol-phosphate gets transformed into an L-1-phosphatidyl-glycerol through a phosphatidylglycerophosphatase. These 2 products combine to produce a cardiolipin and an ethanolamine. The L-1 phosphatidyl-glycerol can also interact with cardiolipin synthase resulting in a glycerol and a cardiolipin.

References:
PMID 26443744, PMID 8041620, PMID 9278503, PMID 16738553, PMID 10074094, PMID 6251087, PMID 6997313, PMID 1557036, PMID 2995358, PMID 2002065, PMID 9205837, PMID 3042771, PMID 7610040, PMID 3003065, PMID 8195097, PMID 9097040, PMID 2846511, PMID 8940025